Murein Recycling in Streptomyces coelicolor
Subsystem of Streptomyces coelicolor A3(2) (jmcamza/biotech-strains-gems), a genome-scale metabolic model of Streptomyces coelicolor. It holds 24 reactions and 15 genes.
The model file names no subsystems; reactions are grouped by the subsystem or pathway that their identifiers have in BiGG, VMH, KEGG or MetaCyc, so a group may be only a fragment of its pathway.

1. D-alanine-D-alanine dipeptidase (ALAALAD), EC 3.4.13.22
   D-Alanyl-D-alanine + H2O -> 2 D-Alanine  (cytosol)
   Genes: NP_625679.1 or NP_627791.1 or NP_631112.1

2. Murein D,D-endopeptidase (murein5px4p) (periplasm) (MDDEP3pp)
   H2O + Two disacharide linked murein units, pentapeptide crosslinked tetrapeptide (A2pm->D-ala) (middle of chain) -> Two linked disacharide pentapeptide and tetrapeptide murein units (uncrosslinked, middle of chain)  (periplasm)
   Genes: NP_628606.1 or NP_630237.1

3. Murein D,D-endopeptidase (murein4px4px4p) (periplasm) (MDDEP4pp)
   H2O + Three disacharide linked murein units (tetrapeptide crosslinked tetrapeptide (A2pm->D-ala) & tetrapeptide corsslinked tetrapeptide (A2pm->D-ala)) (middle of chain) -> Three disacharide linked murein units (tetrapeptide crosslinked tetrapeptide (A2pm->D-ala), one uncrosslinked tetrapaptide) (middle of chain)  (periplasm)
   Genes: NP_628606.1 or NP_630237.1

4. Murein lytic transglycosylase (murein4px4p4p) (periplasm) (MLTGY4pp)
   Three disacharide linked murein units (tetrapeptide crosslinked tetrapeptide (A2pm->D-ala), one uncrosslinked tetrapaptide) (middle of chain) -> N-Acetyl-D-glucosamine(anhydrous)N-Acetylmuramyl-tetrapeptide + Two disacharide linked murein units, tetrapeptide corsslinked tetrapeptide (A2pm->D-ala) (middle of chain)  (periplasm)
   Genes: NP_628310.1

5. GlcNAc-anhMurNAc tetrapeptide transport in via proton symport (periplasm) (AGM4Pt2pp)
   N-Acetyl-D-glucosamine(anhydrous)N-Acetylmuramyl-tetrapeptide [periplasm] + H+ [periplasm] -> N-Acetyl-D-glucosamine(anhydrous)N-Acetylmuramyl-tetrapeptide [cytosol] + H+ [cytosol]

6. N-Acetyl-D-glucosamine(anhydrous)N-Acetylmuramyl-tetrapeptide amidase (AGM4PA)
   N-Acetyl-D-glucosamine(anhydrous)N-Acetylmuramyl-tetrapeptide + H2O -> L-alanine-D-glutamate-meso-2,6-diaminoheptanedioate-D-alanine + N-Acetyl-D-glucosamine(anhydrous)N-Acetylmuramic acid  (cytosol)
   Genes: NP_625462.1 or NP_626373.1 or NP_628973.1

7. Tetrapeptide L,D-carboxypeptidase (4PCP)
   L-alanine-D-glutamate-meso-2,6-diaminoheptanedioate-D-alanine + H2O -> L-alanine-D-glutamate-meso-2,6-diaminoheptanedioate + D-Alanine  (cytosol)
   Genes: NP_630572.1

8. UDP-N-acetylmuramate:L-alanyl-gamma-D-glutamyl-meso-diaminopimelate ligase (UM3PL)
   L-alanine-D-glutamate-meso-2,6-diaminoheptanedioate + ATP + UDP-N-acetylmuramate -> ADP + H+ + Phosphate + UDP-N-acetylmuramoyl-L-alanyl-D-gamma-glutamyl-meso-2,6-diaminopimelate  (cytosol)

9. N-Acetyl-D-glucosamine(anhydrous)N-Acetylmuramyl beta -1,4-N-acetylglucosaminidase (AGMH)
   N-Acetyl-D-glucosamine(anhydrous)N-Acetylmuramic acid + H2O -> N-Acetyl-D-glucosamine + 1,6-anhydrous-N-Acetylmuramate  (cytosol)

10. N-acetylglucosamine kinase (ACGAMK), EC 2.7.1.59
   N-Acetyl-D-glucosamine + ATP -> N-Acetyl-D-glucosamine 6-phosphate + ADP + H+  (cytosol)

11. 1,6-anhydrous-N-Acetylmuramate kinase (ANHMK)
   1,6-anhydrous-N-Acetylmuramate + ATP + H2O -> N-acetylmuramate 6-phosphate + ADP + H+  (cytosol)
   Genes: NP_631637.1

12. N-Acetyl-D-glucosamine(anhydrous)N-Acetylmuramyl-tetrapeptide L,D-carboxypeptidase (AGM4PCP)
   N-Acetyl-D-glucosamine(anhydrous)N-Acetylmuramyl-tetrapeptide + H2O -> D-Alanine + N-Acetyl-D-glucosamine(anhydrous)N-Acetylmuramyl-tripeptide  (cytosol)
   Genes: NP_630572.1

13. N-Acetyl-D-glucosamine(anhydrous)N-Acetylmuramyl-tripeptide amidase (AGM3PA)
   N-Acetyl-D-glucosamine(anhydrous)N-Acetylmuramyl-tripeptide + H2O -> L-alanine-D-glutamate-meso-2,6-diaminoheptanedioate + N-Acetyl-D-glucosamine(anhydrous)N-Acetylmuramic acid  (cytosol)
   Genes: NP_625462.1 or NP_626373.1 or NP_628973.1

14. N-Acetyl-D-glucosamine(anhydrous)N-Acetylmuramyl-tetrapeptide beta -1,4-N-acetylglucosaminidase (AGM4PH)
   N-Acetyl-D-glucosamine(anhydrous)N-Acetylmuramyl-tetrapeptide + H2O -> N-Acetyl-D-glucosamine + 1,6-anhydrous-N-Acetylmuramyl-tetrapeptide  (cytosol)

15. Anhydrous-N-Acetylmuramyl-tetrapeptide amidase (AM4PA)
   1,6-anhydrous-N-Acetylmuramyl-tetrapeptide + H2O -> L-alanine-D-glutamate-meso-2,6-diaminoheptanedioate-D-alanine + 1,6-anhydrous-N-Acetylmuramate  (cytosol)
   Genes: NP_625462.1 or NP_626373.1 or NP_628973.1

16. Anhydrous-N-Acetylmuramyl-tetrapeptide L,D-carboxypeptidase (AM4PCP)
   1,6-anhydrous-N-Acetylmuramyl-tetrapeptide + H2O -> D-Alanine + 1,6-anhydrous-N-Acetylmuramyl-tripeptide  (cytosol)
   Genes: NP_630572.1

17. Anhydrous-N-Acetylmuramyl-tripeptide amidase (AM3PA)
   1,6-anhydrous-N-Acetylmuramyl-tripeptide + H2O -> L-alanine-D-glutamate-meso-2,6-diaminoheptanedioate + 1,6-anhydrous-N-Acetylmuramate  (cytosol)
   Genes: NP_625462.1 or NP_626373.1 or NP_628973.1

18. Murein D,D-endopeptidase (murein4px4p) (periplasm) (MDDEP1pp)
   H2O + Two disacharide linked murein units, tetrapeptide corsslinked tetrapeptide (A2pm->D-ala) (middle of chain) -> Two linked disacharide tetrapeptide murein units (uncrosslinked, middle of chain)  (periplasm)
   Genes: NP_628606.1 or NP_630237.1

19. Murein lytic transglycosylase (murein4p4p) (periplasm) (MLTGY1pp)
   Two linked disacharide tetrapeptide murein units (uncrosslinked, middle of chain) -> 2 N-Acetyl-D-glucosamine(anhydrous)N-Acetylmuramyl-tetrapeptide  (periplasm)
   Genes: NP_628310.1

20. Murein L,D-endopeptidase (murein3px3p) (periplasm) (MLDEP1pp)
   H2O + Two disacharide linked murein units, tripeptide crosslinked tripeptide (A2pm->A2pm) (middle of chain) -> Two linked disacharide tripeptide murein units (uncrosslinked, middle of chain)  (periplasm)
   Genes: NP_624857.1 or NP_628445.1 or NP_629863.1 or NP_629960.1

21. Murein lytic transglycosylase (murein3p3p) (periplasm) (MLTGY3pp)
   Two linked disacharide tripeptide murein units (uncrosslinked, middle of chain) -> 2 N-Acetyl-D-glucosamine(anhydrous)N-Acetylmuramyl-tripeptide  (periplasm)
   Genes: NP_628310.1

22. GlcNAc-anhMurNAc tripeptide transport in via proton symport (periplasm) (AGM3Pt2pp)
   N-Acetyl-D-glucosamine(anhydrous)N-Acetylmuramyl-tripeptide [periplasm] + H+ [periplasm] -> N-Acetyl-D-glucosamine(anhydrous)N-Acetylmuramyl-tripeptide [cytosol] + H+ [cytosol]

23. Murein L,D-endopeptidase (murein5px3p) (periplasm) (MLDEP2pp)
   H2O + Two disacharide linked murein units, pentapeptide corsslinked tripeptide (A2pm->A2pm) (middle of chain) -> Two linked disacharide pentapeptide and tripeptide murein units (uncrosslinked, middle of chain)  (periplasm)
   Genes: NP_624857.1 or NP_628445.1 or NP_629863.1 or NP_629960.1

24. Murein lytic transglycosylase (murein4p3p) (periplasm) (MLTGY2pp)
   Two linked disacharide tetrapeptide and tripeptide murein units (uncrosslinked, middle of chain) -> N-Acetyl-D-glucosamine(anhydrous)N-Acetylmuramyl-tripeptide + N-Acetyl-D-glucosamine(anhydrous)N-Acetylmuramyl-tetrapeptide  (periplasm)
   Genes: NP_628310.1

Genes: NP_630572.1, NP_625462.1, NP_626373.1, NP_628973.1, NP_625679.1, NP_627791.1, NP_631112.1, NP_631637.1, NP_628606.1, NP_630237.1, NP_624857.1, NP_628445.1, NP_629863.1, NP_629960.1, NP_628310.1